One subsystem of GCA_000026225.1 (dienerlab/2026_strain_course), a genome-scale metabolic model of an organism or community that the file does not name: 3 reactions and 1 gene.

1. 1-Carboxyvinyl carboxyphosphonate phosphorylmutase (decarboxylating), EC 2.7.8.23
   H+ + Carboxyphosphonoenolpyruvate ⇌ CO2 + (Hydroxyphosphinyl)pyruvate  (cytosol)
   Genes: CU928158_2_2528

2. carboxyphosphonopyruvate carboxy-lyase, EC 2.7.8.23
   Carboxyphosphonopyruvate ⇌ 2 H+ + CO2 + (Hydroxyphosphinyl)pyruvate  (cytosol)
   Genes: CU928158_2_2528

3. 1-carboxyvinyl carboxyphosphonate phosphorylmutase, EC 2.7.8.23
   3 H+ + Carboxyphosphonoenolpyruvate ⇌ Carboxyphosphonopyruvate  (cytosol)
   Genes: CU928158_2_2528

Subsystem: phosalacine biosynthesis